Pathway: Degradation of aromatic compounds - Helicobacter pylori SouthAfrica20
KEGG pathway hpys01220
Organism: Helicobacter pylori SouthAfrica20 (Prokaryotes > Bacteria > Campylobacterota > Helicobacter)
Projected from a reference pathway through KEGG orthologs, so not all of it need apply to this organism.
Class: Pathway map

Reactions
  2-Hydroxymuconate <=> gamma-Oxalocrotonate (R03966, EC 5.3.2.6). Catalysed by 4-oxalocrotonate tautomerase: dmpI (HPSA20_0980).
  2-Hydroxy-5-methyl-cis,cis-muconate <=> 2-Oxo-5-methyl-cis-muconate (R05389, EC 5.3.2.6). Catalysed by 4-oxalocrotonate tautomerase: dmpI.
  Phenol => 4-Hydroxybenzoate. 4-Hydroxybenzoate <=> Phenol + CO2 (R01238, EC 4.1.1.61). Catalysed by flavin prenyltransferase: HPSA20_1540.
